One subsystem of AGORA2 Escherichia coli E2348 69, a genome-scale metabolic model of Escherichia coli E2348 69, version 2.01: 31 reactions and 31 genes.

reaction | equation | compartment | EC | gene rule | PMID
Glucosyltransferase IV, reversible | phosphate + Sucrose <-> D-Fructose + D-Glucose 1-phosphate | cytosol | 2.4.1.- | WP_000810472.1 | -
3-deoxy-D-manno-octulosonic-acid 8-phosphate synthease, reversible | D-Arabinose 5-phosphate + H2O + Phosphoenolpyruvate <-> 3-Deoxy-D-manno-octulosonate 8-phosphate + phosphate | cytosol | 2.5.1.55 | L890_RS04005 | -
3-deoxy-manno-octulosonate-8-phosphatase | H2O + 3-Deoxy-D-manno-octulosonate 8-phosphate -> 3-Deoxy-D-manno-2-octulosonate + phosphate | cytosol | 3.1.3.45 | L890_RS17370 | -
3-deoxy-manno-octulosonate cytidylyltransferase | CTP + 3-Deoxy-D-manno-2-octulosonate -> CMP-3-deoxy-D-manno-octulosonate + Diphosphate | cytosol | 2.7.7.38 | (L890_RS05185 or WP_000011614.1) or (WP_000922442.1 or L890_RS07330) | -
3-deoxy-D-manno-octulosonic acid transferase | CMP-3-deoxy-D-manno-octulosonate + KDO-lipid IV(A) <-> CMP + H+ + KDO(2)-lipid IV(A) | cytosol | 2.4.99.13 | - | -
Endotoxin Synthesis (lauroyl transferase) | Dodecanoyl-ACP (n-C12:0ACP) + KDO(2)-lipid IV(A) -> acyl carrier protein + KDO(2)-lipid IV(A) with laurate | cytosol | 2.3.1.- | L890_RS03065 or L890_RS16145 or L890_RS14160 | -
Endotoxin Synthesis (myristoyl transferase) | KDO(2)-lipid IV(A) with laurate + Myristoyl-ACP (n-C14:0ACP) -> acyl carrier protein + KDO(2)-lipid (A) | cytosol | 2.3.1.- | WP_012578927.1 | -
heptosyltransferase I (LPS core synthesis) | ADP-L-glycero-D-manno-heptose + KDO(2)-lipid (A) -> ADP + H+ + heptosyl-kdo2-lipidA | cytosol | 2.4.1.- | L890_RS10440 | -
heptosyltransferase II (LPS core synthesis) | ADP-L-glycero-D-manno-heptose + heptosyl-kdo2-lipidA -> ADP + H+ + heptosyl-heptosyl-kdo2-lipidA | cytosol | 2.4.1.- | L890_RS10445 | -
LPS heptose kinase I (LPS core synthesis) | ATP + heptosyl-heptosyl-kdo2-lipidA -> ADP + H+ + phospho-heptosyl-heptosyl-kdo2-lipidA | cytosol | 2.7.1.166 | L890_RS10395 | -
heptosyltransferase III (LPS core synthesis) | ADP-L-glycero-D-manno-heptose + phospho-heptosyl-heptosyl-kdo2-lipidA -> ADP + H+ + heptosyl-phospho-heptosyl-heptosyl-kdo2-lipidA | cytosol | 2.4.1.- | L890_RS10385 | -
LPS heptose kinase II (LPS core synthesis) | ATP + heptosyl-phospho-heptosyl-heptosyl-kdo2-lipidA -> ADP + H+ + phospho-heptosyl-phospho-heptosyl-heptosyl-kdo2-lipidA | cytosol | 2.7.1.167 | L890_RS10420 | -
3-deoxy-D-manno-octulosonic acid transferase III (LPS core biosynthesis) | CMP-3-deoxy-D-manno-octulosonate + phospho-heptosyl-phospho-heptosyl-heptosyl-kdo2-lipidA -> CMP + H+ + kdo-phospho-heptosyl-phospho-heptosyl-heptosyl-kdo2-lipidA | cytosol | 2.4.99.12 | L890_RS10425 | -
rhamnosyltransferase I (LPS core biosynthesis) | dTDP-L-rhamnose + kdo-phospho-heptosyl-phospho-heptosyl-heptosyl-kdo2-lipidA -> dTDP + H+ + inner core oligosaccharide lipid A (E coli) | cytosol | 2.4.1.- | - | -
glucosyltransferase I (LPS core synthesis) | inner core oligosaccharide lipid A (E coli) + UDPglucose -> glucosyl-inner core oligosaccharide lipid A + H+ + UDP | cytosol | 2.4.1.- | L890_RS10390 | -
galactosyltransferase I (LPS core synthesis) | glucosyl-inner core oligosaccharide lipid A + UDPglucose -> galactosyl-glucosyl-inner core oligosaccharide lipid A + H+ + UDP | cytosol | 2.4.1.- | L890_RS10405 | -
glucosyltransferase II (LPS core synthesis) | galactosyl-glucosyl-inner core oligosaccharide lipid A + UDPglucose -> glucosyl-galactosyl-glucosyl-inner core oligosaccharide lipid A + H+ + UDP | cytosol | 2.4.1.- | - | -
glucosyltransferase III (LPS core synthesis) | glucosyl-galactosyl-glucosyl-inner core oligosaccharide lipid A + UDPglucose -> glucosyl-glucosyl-galactosyl-glucosyl-inner core oligosaccharide lipid A + H+ + UDP | cytosol | 2.4.1.- | - | -
heptosyltransferase IV (LPS core synthesis) | ADP-L-glycero-D-manno-heptose + glucosyl-glucosyl-galactosyl-glucosyl-inner core oligosaccharide lipid A -> ADP + core oligosaccharide lipid A + H+ | cytosol | 2.4.1.56 | L890_RS10430 | -
3-deoxy-D-manno-octulosonic acid transferase | CMP-3-deoxy-D-manno-octulosonate + 2,3,23-Tetrakis(beta-hydroxymyristoyl)-D-glucosaminyl-1,6-beta-D-glucosamine 1,4-bisphosphate -> CMP + H+ + KDO-lipid IV(A) | cytosol | 2.4.99.12 | - | -
sedoheptulose 7-phosphate isomerase (reversible) | Sedoheptulose 7-phosphate <-> D-Glycero-D-manno-heptose 7-phosphate | cytosol | 5.3.1.- | - | -
D-glycero-D-manno-heptose 7-phosphate kinase | ATP + D-Glycero-D-manno-heptose 7-phosphate -> ADP + D-Glycero-D-manno-heptose 1,7-bisphosphate + H+ | cytosol | 2.7.1.167, 2.7.7.70 | - | -
D-glycero-D-manno-heptose 1,7-bisphosphate phosphatase | D-Glycero-D-manno-heptose 1,7-bisphosphate + H2O -> D-Glycero-D-manno-heptose 1-phosphate + phosphate | cytosol | 3.1.3.82, 3.1.3.83 | L890_RS07200 or WP_001298457.1 | -
D-glycero-D-manno-hepose 1-phosphate adenyltransferase | ATP + D-Glycero-D-manno-heptose 1-phosphate + H+ -> ADP-D-glycero-D-manno-heptose + Diphosphate | cytosol | 2.7.1.167, 2.7.7.70 | - | -
ADP-D-glycero-D-manno-heptose epimerase | ADP-D-glycero-D-manno-heptose -> ADP-L-glycero-D-manno-heptose | cytosol | 5.1.3.20 | L890_RS10450 | -
dTDP-4-dehydrorhamnose reductase, reversible | dTDP-4-dehydro-6-deoxy-L-mannose(2-) + H+ + NADPH <-> dTDP-L-rhamnose + NADP+ | cytosol | 1.1.1.133 | - | -
UDP-3-O-acetylglucosamine deacetylase | H2O + UDP-3-O-(3-hydroxytetradecanoyl)-N-acetylglucosamine -> Acetate + UDP-3-O-(3-hydroxytetradecanoyl)-D-glucosamine | cytosol | 3.5.1.108 | WP_000595482.1 or L890_RS07735 | -
UDP-3-O-(3-hydroxymyristoyl)glucosamine acyltransferase | (R)-3-Hydroxytetradecanoyl-[acyl-carrier protein] + UDP-3-O-(3-hydroxytetradecanoyl)-D-glucosamine -> acyl carrier protein + H+ + UDP-2,3-bis(3-hydroxytetradecanoyl)glucosamine | cytosol | 2.3.1.191 | L890_RS07310 | -
Lipid A disaccaride synthase | 2,3-Bis(3-hydroxytetradecanoyl)-beta-D-glucosaminyl 1-phosphate + UDP-2,3-bis(3-hydroxytetradecanoyl)glucosamine -> H+ + Lipid A Disaccharide + UDP | cytosol | 2.4.1.182 | WP_000139674.1 or L890_RS07295 | -
Tetraacyldisaccharide 4kinase | ATP + Lipid A Disaccharide -> ADP + H+ + 2,3,23-Tetrakis(beta-hydroxymyristoyl)-D-glucosaminyl-1,6-beta-D-glucosamine 1,4-bisphosphate | cytosol | 2.7.1.130 | L890_RS05200 or WP_000570553.1 | -
UDP-sugar hydrolase | H2O + UDP-2,3-bis(3-hydroxytetradecanoyl)glucosamine -> 2 H+ + 2,3-Bis(3-hydroxytetradecanoyl)-beta-D-glucosaminyl 1-phosphate + UMP | cytosol | 3.6.1.45 | L890_RS23370 | -

Genes: L890_RS10450, L890_RS03065, L890_RS16145, L890_RS14160, WP_012578927.1, L890_RS10405, L890_RS10390, WP_000810472.1, L890_RS07200, WP_001298457.1, L890_RS10395, L890_RS10420, L890_RS10440, L890_RS10445, L890_RS10385, L890_RS10430, L890_RS05185, WP_000011614.1, WP_000922442.1, L890_RS07330, L890_RS17370, L890_RS04005, WP_000139674.1, L890_RS07295, L890_RS10425, L890_RS05200, WP_000570553.1, L890_RS07310, WP_000595482.1, L890_RS07735, L890_RS23370

Subsystem: Lipopolysaccharide biosynthesis